Veillonella_dispar (ChildrenGutMicrobialGEMs): Porphyrin and chlorophyll metabolism
Organism: Veillonella dispar
47 reactions.

1. precorrin-6Y:NADP+ oxidoreductase, EC 1.3.1.54
   NADP + Precorrin 6B <=> H+ + Precorrin 6A + NADPH  (cytosol)
   KEGG R05150

2. S-Adenosyl-L-methionine:uroporphyrin-III C-methyltransferase, EC 4.99.1.4
   2 H+ + Siroheme <=> Sirohydrochlorin + Fe2+  (cytosol)
   KEGG R02864

3. sirohydrochlorin cobalt-lyase, EC 4.99.1.3
   2 H+ + Sirohydrochlorin + Co2+ <=> Cobalt-precorrin 2  (cytosol)
   KEGG R05807

4. S-Adenosyl-L-methionine:uroporphyrin-III C-methyltransferase, EC 1.3.1.76
   NAD + Precorrin 2 <=> H+ + NADH + Sirohydrochlorin  (cytosol)
   KEGG R03947

5. Protoporphyrin ferro-lyase, EC 4.99.1.1
   Fe2+ + Protoporphyrin <=> 2 H+ + Heme  (cytosol)
   KEGG R00310

6. Fe(II):oxygen oxidoreductase, EC 1.16.3.1
   4 H+ + 4 Fe2+ + O2 => 2 H2O + 4 fe3  (cytosol)
   Genes: unknown gene
   KEGG R00078

7. Nicotinate-nucleotide:dimethylbenzimidazole, EC 2.4.2.21
   Dimethylbenzimidazole + Nicotinate ribonucleotide <=> H+ + Niacin + alpha-Ribazole 5'-phosphate  (cytosol)
   KEGG R04148

8. alpha-ribazole 5-phosphate phosphatase, EC 3.1.3.73
   H2O + alpha-Ribazole 5'-phosphate => H+ + Phosphate + alpha-Ribazole  (cytosol)
   Genes: unknown gene
   KEGG R04594

9. Adenosylcobalamin 5'-phosphate synthase, EC 2.7.8.26
   Adenosylcobinamide-GDP + alpha-Ribazole <=> GMP + Calomide  (cytosol)
   KEGG R05223

10. cob(I)alamin adenosyltransferase, EC 2.5.1.17
   ATP + Cbl <=> Triphosphate + Calomide  (cytosol)
   KEGG R01492

11. ATP:cobinamide Cobeta-adenosyltransferase, EC 2.5.1.17
   ATP + Cobinamide <=> Adenosyl cobinamide + Triphosphate  (cytosol)
   KEGG R07268

12. ATP:cob(I)yrinic acid-a,c-diamide Cobeta-adenosyltransferase, EC 2.5.1.17
   ATP + Cob(I)yrinate diamide <=> Triphosphate + Adenosyl cobyrinate diamide  (cytosol)
   KEGG R05220

13. adenosylcobyric acid synthase (glutamine-hydrolysing), EC 6.3.5.10
   4 ATP + 4 H2O + 4 L-Glutamine + Adenosyl cobyrinate diamide <=> 4 H+ + 4 ADP + 4 Phosphate + 4 L-Glutamate + Adenosylcobyric acid  (cytosol)
   KEGG R05225

14. rxn06979, EC 6.3.1.-
   2 ATP + 2 H2O + 2 L-Glutamine + Cobyrinate <=> 2 H+ + 2 ADP + 2 Phosphate + 2 L-Glutamate + Cob(II)yrinate diamide  (cytosol)
   KEGG R05815

15. L-Glutamate:tRNA(Glu) ligase (AMP-forming), EC 6.1.1.17
   H+ + ATP + L-Glutamate + tRNA-Glu => PPi + AMP + L-Glutamyl-tRNA-Glu  (cytosol)
   KEGG R05578

16. L-glutamate-semialdehyde: NADP+, EC 1.2.1.70
   H+ + NADPH + L-Glutamyl-tRNA-Glu <=> NADP + L-Glutamate1-semialdehyde + tRNA-Glu  (cytosol)
   KEGG R04109

17. (S)-4-Amino-5-oxopentanoate 4,5-aminomutase, EC 5.4.3.8
   5-Aminolevulinate <=> L-Glutamate1-semialdehyde  (cytosol)
   KEGG R02272

18. adenosylcobyric acid:(R)-1-aminopropan-2-ol ligase (ADP-forming), EC 6.3.1.10
   ATP + Adenosylcobyric acid + 1-Aminopropan-2-ol <=> H+ + ADP + Phosphate + Adenosyl cobinamide  (cytosol)
   KEGG R07302

19. rxn04413, EC 2.7.1.156
   Adenosyl cobinamide + GTP <=> H+ + Adenosyl cobinamide phosphate + GDP  (cytosol)
   KEGG R06558

20. adenosylcobyric acid:(R)-1-aminopropan-2-yl phosphate ligase, EC 6.3.1.10
   ATP + Adenosylcobyric acid + (R)-1-Aminopropan-2-yl phosphate <=> 2 H+ + ADP + Phosphate + Adenosyl cobinamide phosphate  (cytosol)
   KEGG R06529

21. Adenosyl cobinamide phosphate guanyltransferase, EC 2.7.7.62
   H+ + GTP + Adenosyl cobinamide phosphate <=> PPi + Adenosylcobinamide-GDP  (cytosol)
   KEGG R05222

22. Adenosyl cobinamide kinase, EC 2.7.1.156
   ATP + Adenosyl cobinamide <=> H+ + ADP + Adenosyl cobinamide phosphate  (cytosol)
   KEGG R05221

23. 5-Aminolevulinate hydro-lyase(adding 5-aminolevulinate and, EC 4.2.1.24
   2 5-Aminolevulinate => H+ + 2 H2O + Porphobilinogen  (cytosol)
   KEGG R00036

24. Porphobilinogen ammonia-lyase (polymerizing), EC 2.5.1.61
   H2O + 4 Porphobilinogen => 4 NH3 + Hydroxymethylbilane  (cytosol)
   KEGG R00084

25. Hydroxymethylbilane hydro-lyase(cyclizing), EC 4.2.1.75
   Hydroxymethylbilane <=> H2O + UroporphyrinogenIII  (cytosol)
   KEGG R03165

26. S-Adenosyl-L-methionine:uroporphyrin-III C-methyltransferase, EC 2.1.1.107
   2 S-Adenosyl-L-methionine + UroporphyrinogenIII <=> 2 H+ + 2 S-Adenosyl-homocysteine + Precorrin 2  (cytosol)
   KEGG R03194

27. S-Adenosyl-L-methionine:precorrin-4 C20-methyltransferase, EC 2.1.1.130
   H+ + Precorrin 2 + S-Adenosyl-L-methionine <=> S-Adenosyl-homocysteine + Precorrin 3A  (cytosol)
   KEGG R03948

28. rxn07589, EC 2.1.1.196
   S-Adenosyl-L-methionine + Cobalt-precorrin 7 <=> CO2 + S-Adenosyl-homocysteine + Cobalt-precorrin 8  (cytosol)
   KEGG R07775

29. rxn07587, EC 2.1.1.195
   Cobalt-precorrin 5B + S-Adenosyl-L-methionine <=> H+ + S-Adenosyl-homocysteine + Cobalt-precorrin 6  (cytosol)
   KEGG R07773

30. S-Adenosyl-L-methionine:1-precorrin-6Y C5,15-methyltransferase, EC 2.1.1.132
   Precorrin 6B + 2 S-Adenosyl-L-methionine <=> 2 H+ + CO2 + 2 S-Adenosyl-homocysteine + Precorrin 8  (cytosol)
   KEGG R05149

31. S-adenosyl-L-methionine:precorrin-4 C11 methyltransferase, EC 2.1.1.133
   S-Adenosyl-L-methionine + Precorrin 4 <=> H+ + S-Adenosyl-homocysteine + Precorrin 5  (cytosol)
   KEGG R05181

32. rxn07588, EC 2.1.1.-
   S-Adenosyl-L-methionine + Cobalt-precorrin 6B <=> H+ + S-Adenosyl-homocysteine + Cobalt-precorrin 7  (cytosol)
   KEGG R07774

33. cobalt-precorrin-4 methyltransferase, EC 2.1.1.133
   S-Adenosyl-L-methionine + Cobalt-precorrin 4 <=> Cobalt-precorrin 5 + S-Adenosyl-homocysteine  (cytosol)
   KEGG R05810

34. S-Adenosyl-L-methionine:precorrin-3B C17-methyltransferase, EC 2.1.1.131
   S-Adenosyl-L-methionine + Precorrin 3B <=> 2 H+ + S-Adenosyl-homocysteine + Precorrin 4  (cytosol)
   KEGG R05180

35. precorrin-3B C17-methyltransferase, EC 2.1.1.131
   S-Adenosyl-L-methionine + Cobalt-precorrin 3 <=> H+ + S-Adenosyl-homocysteine + Cobalt-precorrin 4  (cytosol)
   KEGG R05809

36. rxn07586, EC 3.7.1.12
   H2O + Cobalt-precorrin 5 <=> H+ + Cobalt-precorrin 5B + Acetaldehyde  (cytosol)
   KEGG R07772

37. Precorrin 8X 11,12-methylmutase, EC 5.4.1.2
   H+ + Precorrin 8 <=> Hydrogenobyrinate  (cytosol)
   KEGG R05177

38. precorrin-6A reductase, EC 1.3.1.54
   H+ + NADPH + Cobalt-precorrin 6 <=> NADP + Cobalt-precorrin 6B  (cytosol)
   KEGG R05812

39. precorrin-8X methylmutase, EC 5.4.1.2
   Cobalt-precorrin 8 <=> Cobyrinate  (cytosol)
   KEGG R05814

40. Uroporphyrinogen-III carboxy-lyase, EC 4.1.1.37
   4 H+ + UroporphyrinogenIII <=> 4 CO2 + CoproporphyrinogenIII  (cytosol)
   KEGG R03197

41. Coproporphyrinogen:oxygen oxidoreductase(decarboxylating), EC 1.3.3.3
   2 H+ + O2 + CoproporphyrinogenIII => 2 CO2 + 2 H2O + ProtoporphyrinogenIX  (cytosol)
   Genes: unknown gene
   KEGG R03220

42. Protoporphyrinogen-IX:oxygen oxidoreductase, EC 1.3.3.4
   3 O2 + 2 ProtoporphyrinogenIX <=> 6 H2O + 2 Protoporphyrin  (cytosol)
   KEGG R03222

43. Uroporphyrinogen I carboxy-lyase, EC 4.1.1.37
   4 H+ + UroporphyrinogenI <=> 4 CO2 + CoproporphyrinogenI  (cytosol)
   KEGG R04972

44. rxn04386, EC 2.7.1.-
   L-Threonine => L-Threonine phosphate  (cytosol)
   KEGG R06531

45. L-threonine-O-3-phosphate carboxy-lyase, EC 4.1.1.81
   H+ + L-Threonine phosphate => CO2 + (R)-1-Aminopropan-2-yl phosphate  (cytosol)
   KEGG R06530

46. rxn04160, EC 1.18.-.-
   ADP + Phosphate + Chlorophyllide => ATP + Protochlorophyllide  (cytosol)
   Genes: unknown gene
   KEGG R06282

47. Chlorophyllide-a:NADP+ 7,8-oxidoreductase, EC 1.3.1.33
   2 H+ + NADPH + Protochlorophyllide => NADP + Chlorophyllide  (cytosol)
   Genes: unknown gene
   KEGG R03845